Phenylalanine metabolism in Acinetobacter baumannii AB TG27339
Subsystem of AGORA2 Acinetobacter baumannii AB TG27339, a genome-scale metabolic model of Acinetobacter baumannii AB TG27339, version 2.01. It holds 18 reactions and 24 genes.

1. 3-deoxy-D-arabino-heptulosonate 7-phosphate synthetase, EC 4.1.2.15
   D-Erythrose 4-phosphate + H2O + Phosphoenolpyruvate => 2-Dehydro-3-deoxy-D-arabino-heptonate 7-phosphate + phosphate  (cytosol)
   Genes: unknown gene and (B784_RS0104885 or B784_RS0118080) and unknown gene

2. 3-dehydroquinate synthase, EC 4.2.3.4
   2-Dehydro-3-deoxy-D-arabino-heptonate 7-phosphate => 3-Dehydroquinate + phosphate  (cytosol)
   Genes: B784_RS0105985

3. 3-dehydroquinate dehydratase, irreversible, EC 4.2.1.10
   3-Dehydroquinate => 3-Dehydroshikimate + H2O  (cytosol)
   Genes: B784_RS0108035 or B784_RS0104330

4. 3-Dehydroshikimate hydro-lyase, EC 4.2.1.118
   3-Dehydroshikimate => Protocatechuate + H2O  (cytosol)
   Genes: B784_RS0108040

5. shikimate dehydrogenase, EC 1.1.1.25
   3-Dehydroshikimate + H+ + NADPH <=> NADP+ + Shikimate  (cytosol)
   Genes: B784_RS0105565

6. shikimate kinase, EC 2.7.1.71
   ATP + Shikimate => ADP + H+ + Shikimate 5-phosphate  (cytosol)
   Genes: 1221287.3.1157_1.peg

7. 3-phosphoshikimate 1-carboxyvinyltransferase, EC 2.5.1.19
   Phosphoenolpyruvate + Shikimate 5-phosphate <=> 5-O-(1-Carboxyvinyl)-3-phosphoshikimate + phosphate  (cytosol)
   Genes: 1221287.3.3101_23_6.peg

8. chorismate synthase, EC 4.2.3.5
   5-O-(1-Carboxyvinyl)-3-phosphoshikimate => chorismate + phosphate  (cytosol)
   Genes: 1221287.3.3565.peg

9. chorismate mutase, EC 5.4.99.5
   chorismate => Prephenate  (cytosol)
   Genes: 1221287.3.3102_10_13.peg

10. L-arogenate:2-oxoglutarate aminotransferase, EC 2.6.1.57
   L-Arogenate + Oxaloacetate <=> L-aspartate + Prephenate  (cytosol)
   Genes: 1221287.3.1354_21.peg or 1221287.3.1425_21.peg or 1221287.3.1483_21.peg or 1221287.3.2445_20.peg or 1221287.3.3121_21.peg or 1221287.3.3232_21.peg or 1221287.3.3248_21.peg or 1221287.3.3765_16.peg or 1221287.3.851_21.peg

11. prephenate dehydratase, EC 4.2.1.51
   H+ + Prephenate => CO2 + H2O + keto-phenylpyruvate  (cytosol)
   Genes: 1221287.3.3102_10_13.peg

12. Phenylalanine Transaminase, EC 2.6.1.1, 2.6.1.42, 2.6.1.5, 2.6.1.57, 2.6.1.58, 2.6.1.9
   2-Oxoglutarate + L-phenylalanine <=> L-glutamate + keto-phenylpyruvate  (cytosol)
   Genes: 1221287.3.1354_21.peg or 1221287.3.1425_21.peg or 1221287.3.1483_21.peg or 1221287.3.2445_20.peg or 1221287.3.3121_21.peg or 1221287.3.3232_21.peg or 1221287.3.3248_21.peg or 1221287.3.3765_16.peg or 1221287.3.851_21.peg

13. Phenylpyruvate:Oxygen Oxidoreductase (Hydroxylating, Decarboxylating), EC 1.13.11.27
   O2 + keto-phenylpyruvate => 2-Hydroxyphenylacetate + CO2  (cytosol)
   Genes: B784_RS0107245

14. Quinate:pyrroloquinoline-quinone 5-oxidoreductase, EC 1.1.99.25
   Pyrroloquinoline-quinone + Quinate => 3-Dehydroquinate + Reduced pyrroloquinoline-quinone  (cytosol)
   Genes: B784_RS0108050

15. Phenylacetaldehyde:NAD+ Oxidoreductase Phenylalanine Metabolism Styrene Degradation, EC 1.2.1.5
   H2O + NAD+ + phenylacetaldehyde => 2 H+ + NADH + phenylacetate  (cytosol)
   Genes: B784_RS0108185

16. Phenylacetate Coenzyme A Ligase, EC 6.2.1.30
   ATP + CoA + phenylacetate => AMP + phenylacetyl-CoA(4-) + Diphosphate  (cytosol)
   Genes: B784_RS0113505

17. predicted multicomponent oxygenase/reductase subunit for phenylacetic acid degradation, EC 1.14.13.149
   H2O + O2 + phenylacetyl-CoA(4-) => cis-dihydrodiol derivative of phenylacetyl-CoA  (cytosol)

18. Beta-ketoadipyl-CoA thiolase, EC 2.3.1.16
   CoA + cis-dihydrodiol derivative of phenylacetyl-CoA + H2O => Acetyl-CoA + 3-hydroxyadipyl-CoA  (cytosol)